Cardiolipin Biosynthesis CL(14:0/15:0/15:0/a-15:0) (SMP0199348)

Organism: Homo sapiens
Category: Metabolic

Summary
Cardiolipin (CL) is an important component of the inner mitochondrial membrane where it constitutes about 20% of the total lipid composition. It is essential for the optimal function of numerous enzymes that are involved in mitochondrial energy metabolism (Wikipedia). Cardiolipin biosynthesis occurs mainly in the mitochondria, but there also exists an alternative synthesis route for CDP-diacylglycerol that takes place in the endoplasmic reticulum. This second route may supplement this pathway. All membrane-localized enzymes are coloured dark green in the image. First, dihydroxyacetone phosphate (or glycerone phosphate) from glycolysis is used by the cytosolic enzyme glycerol-3-phosphate dehydrogenase [NAD(+)] to synthesize sn-glycerol 3-phosphate. Second, the mitochondrial outer membrane enzyme glycerol-3-phosphate acyltransferase esterifies an acyl-group to the sn-1 position of sn-glycerol 3-phosphate to form 1-acyl-sn-glycerol 3-phosphate (lysophosphatidic acid or LPA). Third, the enzyme 1-acyl-sn-glycerol-3-phosphate acyltransferase converts LPA into phosphatidic acid (PA or 1,2-diacyl-sn-glycerol 3-phosphate) by esterifying an acyl-group to the sn-2 position of the glycerol backbone. PA is then transferred to the inner mitochondrial membrane to continue cardiolipin synthesis. Fourth, magnesium-dependent phosphatidate cytidylyltransferase catalyzes the conversion of PA into CDP-diacylglycerol. Fifth, CDP-diacylglycerol--glycerol-3-phosphate 3-phosphatidyltransferase synthesizes phosphatidylglycerophosphate (PGP). Sixth, phosphatidylglycerophosphatase and protein-tyrosine phosphatase dephosphorylates PGP to form phosphatidylglycerol (PG). Last, cardiolipin synthase catalyzes the synthesis of cardiolipin by transferring a phosphatidyl group from a second CDP-diacylglycerol to PG. It requires a divalent metal cation cofactor.

Proteins
Glycerol-3-phosphate dehydrogenase [NAD(+)], cytoplasmic (GPD1, P21695); 1-Acyl-sn-glycerol-3-phosphate acyltransferase epsilon (AGPAT5, Q9NUQ2); Phosphatidate cytidylyltransferase 2 (CDS2, O95674); CDP-diacylglycerol--glycerol-3-phosphate 3-phosphatidyltransferase, mitochondrial (PGS1, Q32NB8); Phosphatidylglycerophosphatase and protein-tyrosine phosphatase 1 (PTPMT1, Q8WUK0); Cardiolipin synthase (CRLS1, Q9UJA2); Glycerol-3-phosphate acyltransferase

Genes in the diagram
GPAM

Metabolites
CDP-DG(14:0/15:0); Coenzyme A; Cytidine monophosphate; Cytidine triphosphate; Dihydroxyacetone phosphate; Glycerol 3-phosphate; Hydrogen Ion; LysoPA(14:0/0:0); NAD; NADH; PA(14:0/15:0); Pentadecanoyl-CoA; PG(16:0/16:0); PGP(14:0/15:0); Phosphate; Pyrophosphate; Tetradecanoyl-CoA ; Water

Reactions among these elements
1. Dihydroxyacetone phosphate + NADH => Glycerol 3-phosphate + NAD; enzyme: Glycerol-3-phosphate dehydrogenase [NAD(+)], cytoplasmic (GPD1)
2. CDP-DG(14:0/15:0) + Glycerol 3-phosphate => PGP(14:0/15:0) + Cytidine monophosphate; enzyme: CDP-diacylglycerol--glycerol-3-phosphate 3-phosphatidyltransferase, mitochondrial
3. Tetradecanoyl-CoA  + Glycerol 3-phosphate => Coenzyme A + LysoPA(14:0/0:0); enzyme: Glycerol-3-phosphate acyltransferase (GPAM), glycerol-3-phosphate acyltransferase
4. LysoPA(14:0/0:0) + Pentadecanoyl-CoA => Coenzyme A + PA(14:0/15:0); enzyme: 1-Acyl-sn-glycerol-3-phosphate acyltransferase epsilon

References
PMID 16678169, PMID 21173190, PMID 22409430, PMID 18238778, PMID 16460752, PMID 24549054, PMID 7772607, PMID 14702039, PMID 17974005